# Nicotinate and nicotinamide metabolism - Halobacterium sp. BOL4-2
KEGG pathway habo00760
Organism: Halobacterium sp. BOL4-2 (Prokaryotes > Archaea > Methanobacteriota > Halobacterium)
The steps and any description are KEGG's general ones. This genome's genes are matched to them by orthology.
Only part of this genome's gene assignments is listed here.
Class: Metabolism > Metabolism of cofactors and vitamins

## NAD biosynthesis, aspartate => quinolinate => NAD (module M00115, partly present)
1) L-Aspartate => Iminoaspartate. L-Aspartate + Oxygen <=> Iminoaspartate + Hydrogen peroxide (R00481, EC 1.4.3.16). Catalysed by L-aspartate oxidase: JRZ79_07320.
2) Iminoaspartate => Quinolinate. Quinolinate + 2 H2O + Orthophosphate <=> Iminoaspartate + Glycerone phosphate (R04292, EC 2.5.1.72). Catalysed by quinolinate synthase: nadA (JRZ79_07315).
3) Quinolinate => Nicotinate D-ribonucleotide. Nicotinate D-ribonucleotide + Diphosphate + CO2 <=> Quinolinate + 5-Phospho-alpha-D-ribose 1-diphosphate (R03348, EC 2.4.2.19). Catalysed by nicotinate-nucleotide pyrophosphorylase (carboxylating): nadC (JRZ79_07325).
4) Nicotinate D-ribonucleotide <=> Deamino-NAD+. ATP + Nicotinate D-ribonucleotide <=> Diphosphate + Deamino-NAD+ (R03005, EC 2.7.7.1). Catalysed by nicotinamide-nucleotide adenylyltransferase: JRZ79_01110.
5) Deamino-NAD+ => NAD+. ATP + Deamino-NAD+ + Ammonia <=> AMP + Diphosphate + NAD+ (R00189, EC 6.3.1.5). Catalysed by NAD+ synthase: JRZ79_07900.

## Further reactions
Succinate semialdehyde => Succinate. Succinate semialdehyde + NAD+ + H2O <=> Succinate + NADH + H+ (R00713, EC 1.2.1.16). Catalysed by succinate-semialdehyde dehydrogenase / glutarate-semialdehyde dehydrogenase: JRZ79_03095.
Succinate semialdehyde => Succinate. Succinate semialdehyde + NADP+ + H2O <=> Succinate + NADPH + H+ (R00714, EC 1.2.1.16, 1.2.1.79). Catalysed by succinate-semialdehyde dehydrogenase / glutarate-semialdehyde dehydrogenase: JRZ79_03095.
Nicotinate D-ribonucleotide <=> Nicotinate. Nicotinate D-ribonucleotide + Diphosphate + ADP + Orthophosphate <=> Nicotinate + 5-Phospho-alpha-D-ribose 1-diphosphate + ATP + H2O + H+ (R01724, EC 6.3.4.21). Catalysed by nicotinate phosphoribosyltransferase: JRZ79_10010.
Nicotinate D-ribonucleotide => Nicotinate D-ribonucleoside. Nicotinate D-ribonucleotide + H2O <=> Nicotinate D-ribonucleoside + Orthophosphate (R03346, EC 3.1.3.5). Catalysed by 5'/3'-nucleotidase: surE (JRZ79_04845).
Nicotinamide D-ribonucleotide <=> NAD+. ATP + Nicotinamide D-ribonucleotide <=> Diphosphate + NAD+ (R00137, EC 2.7.7.1). Catalysed by nicotinamide-nucleotide adenylyltransferase: JRZ79_01110.
NAD+ => NADP+. ATP + NAD+ <=> ADP + NADP+ (R00104, EC 2.7.1.23). Catalysed by NAD+ kinase: JRZ79_02190, JRZ79_07385.
Nicotinamide D-ribonucleotide => Nicotinate D-ribonucleotide. Nicotinamide D-ribonucleotide + H2O <=> Nicotinate D-ribonucleotide + Ammonia (R02322, EC 3.5.1.42). Catalysed by nicotinamide-nucleotide amidase: JRZ79_01350.
Nicotinamide D-ribonucleotide => Nicotinamide-beta-riboside. Nicotinamide D-ribonucleotide + H2O <=> Nicotinamide-beta-riboside + Orthophosphate (R02323, EC 3.1.3.5). Catalysed by 5'/3'-nucleotidase: surE.
